Glycerophospholipid metabolism in Aeromonas veronii B565 (part 1 of 2)
Subsystem of AGORA2 Aeromonas veronii B565, a genome-scale metabolic model of Aeromonas veronii B565, version 2.01. It holds 184 reactions and 29 genes.

reaction | equation | compartment | EC | gene rule | PMID
14-methyl-hexa-decanoyl-ACP[acyl-carrier-protein] transferase | 14-methyl-hexa-decanoyl-ACP + Coenzyme A <-> acyl carrier protein + fa12coa,Anteiso-C17:0 CoA Anteisoheptadecanoyl-CoA | cytosol | 2.3.1.180 | g.3886.peg.1807 | -
2-methylbutanoyl-CoA[acyl-carrier-protein] transferase | 2-methylbutanoyl-CoA(4-) + acyl carrier protein <-> 2-methylbutanoyl-ACP,2-methylbutyryl-ACP + Coenzyme A | cytosol | 2.3.1.180 | g.3886.peg.1807 | -
12-methyl-tetra-decanoyl-ACP[acyl-carrier-protein] transferase | 12-methyl-tetra-decanoyl-ACP + Coenzyme A <-> acyl carrier protein + fa4coa,Anteiso-C15:0 CoA Anteisopentadecanoyl-CoA | cytosol | 2.3.1.180 | g.3886.peg.1807 | -
2-methylpropionyl-CoA[acyl-carrier-protein] transferase | acyl carrier protein + isobutyryl-CoA(4-) <-> 2-methylpropionyl-ACP,isobutyryl-ACP + Coenzyme A | cytosol | 2.3.1.180 | g.3886.peg.1807 | -
14-methyl-pentadecanoyl-ACP[acyl-carrier-protein] transferase | 14-methyl-pentadecanoyl-ACP + Coenzyme A <-> acyl carrier protein + fa6coa,Iso-C16:0 CoA Isohexadecanoyl-CoA | cytosol | 2.3.1.180 | g.3886.peg.1807 | -
15-methyl-hexa-decanoyl-ACP[acyl-carrier-protein] transferase | 15-methyl-hexa-decanoyl-ACP + Coenzyme A <-> acyl carrier protein + fa11coa, Iso-C17:0 CoA Isoheptadecanoyl-CoA | cytosol | 2.3.1.180 | g.3886.peg.1807 | -
13-methyl-tetra-decanoyl-ACP[acyl-carrier-protein] transferase | 13-methyl-tetra-decanoyl-ACP + Coenzyme A <-> acyl carrier protein + fa3coa,Iso-C15:0 CoA Isopentadecanoyl-CoA | cytosol | 2.3.1.180 | g.3886.peg.1807 | -
12-methyl-tridecanoyl-ACP[acyl-carrier-protein] transferase | 12-methyl-tridecanoyl-ACP + Coenzyme A <-> acyl carrier protein + fa1coa,Iso-C14:0 CoA Isotetradecanoyl-CoA | cytosol | 2.3.1.180 | g.3886.peg.1807 | -
3-methylbutanoyl-CoA[acyl-carrier-protein] transferase | acyl carrier protein + Isovaleryl-CoA <-> 3-methylbutanoyl-ACP,isovaleryl-ACP + Coenzyme A | cytosol | 2.3.1.180 | g.3886.peg.1807 | -
hexadecanoyl-ACP[acyl-carrier-protein] transferase | Coenzyme A + Palmitoyl-ACP (n-C16:0ACP) <-> acyl carrier protein + Palmitoyl-CoA (n-C16:0CoA) | cytosol | 2.3.1.180 | g.3886.peg.1807 | -
stearyl-ACP[acyl-carrier-protein] transferase | Coenzyme A + Octadecanoyl-ACP (n-C18:0ACP) <-> acyl carrier protein + Stearoyl-CoA (n-C18:0CoA) | cytosol | 2.3.1.180 | g.3886.peg.1807 | -
tetradecanoyl-ACP[acyl-carrier-protein] transferase | Coenzyme A + Myristoyl-ACP (n-C14:0ACP) <-> acyl carrier protein + Tetradecanoyl-CoA (n-C14:0CoA) | cytosol | 2.3.1.180 | g.3886.peg.1807 | -
myristoyl-1-acylglycerol-3-phosphate O-acyltransferase | 1-tetradecanoyl-sn-glycerol 3-phosphate + Tetradecanoyl-CoA (n-C14:0CoA) -> Coenzyme A + 1,2-ditetradecanoyl-sn-glycerol 3-phosphate | cytosol | 2.3.1.51 | g.3886.peg.3008 or g.3886.peg.3533 | -
CDP-diacylglycerol synthetase (n-C14:0) | CTP + proton + 1,2-ditetradecanoyl-sn-glycerol 3-phosphate -> CDP-1,2-ditetradecanoylglycerol + Diphosphate | cytosol | 2.7.7.41 | g.3886.peg.2820 | -
Phosphatidylglycerol synthase (n-C14:0) | CDP-1,2-ditetradecanoylglycerol + Glycerol 3-phosphate -> CMP + proton + Phosphatidylglycerophosphate (ditetradecanoyl, n-C14:0) | cytosol | 2.7.8.5 | g.3886.peg.1225 | -
phosphatidylglycerol phosphate phosphatase (n-C14:0) | Water + Phosphatidylglycerophosphate (ditetradecanoyl, n-C14:0) -> Phosphatidylglycerol (ditetradecanoyl, n-C14:0) + hydrogenphosphate | cytosol | 3.1.3.27 | g.3886.peg.2620 or g.3886.peg.105 | -
myristoyl-cardiolipin synthase | 2 Phosphatidylglycerol (ditetradecanoyl, n-C14:0) <-> cardiolipin (tetratetradecanoyl, n-C14:0) + Glycerol | cytosol | 2.7.8.- | g.3886.peg.3003 or g.3886.peg.48 | -
palmitoyl-cardiolipin synthase | 2 Phosphatidylglycerol (dihexadecanoyl, n-C16:0) <-> cardiolipin (tetrahexadecanoyl, n-C16:0) + Glycerol | cytosol | 2.7.8.- | g.3886.peg.3003 or g.3886.peg.48 | -
stearoyl-cardiolipin synthase | 2 Phosphatidylglycerol (dioctadecanoyl, n-C18:0) <-> cardiolipin (tetraoctadecanoyl, n-C18:0) + Glycerol | cytosol | 2.7.8.- | g.3886.peg.48 or g.3886.peg.3003 | -
anteisopentadecanoyl-cardiolipin synthase | 2 Phosphatidylglycerol (12-methyl-tetradecanoyl, anteiso-C15) <-> cardiolipin (12-methyl-tetradecanoyl, anteiso-C15) + Glycerol | cytosol | 2.7.8.- | g.3886.peg.48 or g.3886.peg.3003 | -
anteisoheptadecanoyl-cardiolipin synthase | 2 Phosphatidylglycerol (14-methyl-hexadecanoyl, anteiso-C17) <-> cardiolipin (14-methyl-hexadecanoyl, anteiso-C17) + Glycerol | cytosol | 2.7.8.- | g.3886.peg.3003 or g.3886.peg.48 | -
isotetradecanoyl-cardiolipin synthase | 2 Phosphatidylglycerol (12-methyltridecanoyl, iso-C14) <-> cardiolipin (12-methyl-tridecanoyl, iso-C14) + Glycerol | cytosol | 2.7.8.- | g.3886.peg.3003 or g.3886.peg.48 | -
isopentadecanoyl-cardiolipin synthase | 2 Phosphatidylglycerol (13-methyltetradecanoyl, iso-C15) <-> cardiolipin (13-methyl-tetradecanoyl, iso-C15) + Glycerol | cytosol | 2.7.8.- | g.3886.peg.48 or g.3886.peg.3003 | -
isohexadecanoyl-cardiolipin synthase | 2 Phosphatidylglycerol (14-methylpentadecanoyl, iso-C16) <-> cardiolipin (14-methyl-pentadecanoyl, iso-C16) + Glycerol | cytosol | 2.7.8.- | g.3886.peg.48 or g.3886.peg.3003 | -
isoheptadecanoyl-cardiolipin synthase | 2 Phosphatidylglycerol (15-methyl-hexadecanoyl, iso-C17) <-> cardiolipin (15-methyl-hexadecanoyl, iso-C17) + Glycerol | cytosol | 2.7.8.- | g.3886.peg.3003 or g.3886.peg.48 | -
Glycerol dehydrogenase | Glycerol + Nicotinamide adenine dinucleotide -> glycerone + proton + Nicotinamide adenine dinucleotide - reduced | cytosol | 1.1.1.6 | (g.3886.peg.787 or g.3886.peg.3486) or (g.3886.peg.787 or g.3886.peg.3486) | -
Glycerol Kinase | ATP + Glycerol -> ADP + Glycerol 3-phosphate + proton | cytosol | 2.7.1.30 | g.3886.peg.1766 | -
glycerol-3-phosphate acyltransferase (C12:0) | Dodecanoyl-ACP (n-C12:0ACP) + Glycerol 3-phosphate -> 1-acyl-sn-glycerol 3-phosphate(2-) + acyl carrier protein | cytosol | 2.3.1.15 | g.3886.peg.3287 or (g.3886.peg.1371 and g.3886.peg.3230) | -
1-tetradecanoyl-sn-glycerol 3-phosphate O-acyltransferase (n-C12:0) | 1-acyl-sn-glycerol 3-phosphate(2-) + Dodecanoyl-ACP (n-C12:0ACP) -> acyl carrier protein + 1,2-didodecanoyl-sn-glycerol 3-phosphate | cytosol | 2.3.1.51 | g.3886.peg.3533 or g.3886.peg.3008 | -
CDP-diacylglycerol synthetase (n-C12:0) | CTP + proton + 1,2-didodecanoyl-sn-glycerol 3-phosphate -> CDP-1,2-didodecanoylglycerol + Diphosphate | cytosol | 2.7.7.41 | g.3886.peg.2820 | -
Phosphatidylglycerol synthase (n-C12:0) | CDP-1,2-didodecanoylglycerol + Glycerol 3-phosphate -> CMP + proton + Phosphatidylglycerophosphate (didodecanoyl, n-C12:0) | cytosol | 2.7.8.5 | g.3886.peg.1225 | -
phosphatidylglycerol phosphate phosphatase (n-C14:0) | Water + Phosphatidylglycerophosphate (didodecanoyl, n-C12:0) -> Phosphatidylglycerol (didodecanoyl, n-C12:0) + hydrogenphosphate | cytosol | 3.1.3.27 | g.3886.peg.2620 or g.3886.peg.105 | -
Phosphatidylserine syntase (n-C12:0) | CDP-1,2-didodecanoylglycerol + L-serine -> CMP + proton + phosphatidylserine (didodecanoyl, n-C12:0) | cytosol | 2.7.8.8 | g.3886.peg.533 | -
Phosphatidylserine decarboxylase (n-C12:0) | proton + phosphatidylserine (didodecanoyl, n-C12:0) -> Carbon dioxide + phosphatidylethanolamine (didodecanoyl, n-C12:0) | cytosol | 4.1.1.65 | g.3886.peg.2355 | -
Lysophospholipase L1 (2-acylglycerophosphotidate, n-C12:0) | 1-acyl-sn-glycerol 3-phosphate(2-) + Water -> laurate + Glycerol 3-phosphate + proton | cytosol | 3.1.1.5 | g.3886.peg.603 or g.3886.peg.1280 | -
glycerol-3-phosphate acyltransferase (C14:0) | Glycerol 3-phosphate + Myristoyl-ACP (n-C14:0ACP) -> 1-tetradecanoyl-sn-glycerol 3-phosphate + acyl carrier protein | cytosol | 2.3.1.15 | g.3886.peg.3287 or (g.3886.peg.3230 and g.3886.peg.1371) | -
1-tetradecanoyl-sn-glycerol 3-phosphate O-acyltransferase (n-C14:0) | 1-tetradecanoyl-sn-glycerol 3-phosphate + Myristoyl-ACP (n-C14:0ACP) -> acyl carrier protein + 1,2-ditetradecanoyl-sn-glycerol 3-phosphate | cytosol | 2.3.1.51 | g.3886.peg.3008 or g.3886.peg.3533 | -
Lysophospholipase L1 (2-acylglycerophosphotidate, n-C14:0) | 1-tetradecanoyl-sn-glycerol 3-phosphate + Water -> Glycerol 3-phosphate + proton + tetradecanoate (n-C14:0) | cytosol | 3.1.1.5 | g.3886.peg.603 or g.3886.peg.1280 | -
glycerol-3-phosphate acyltransferase (C14:1) | Glycerol 3-phosphate + cis-tetradec-7-enoyl-[acyl-carrier protein] (n-C14:1) -> 1-tetradec-7-enoyl-sn-glycerol 3-phosphate + acyl carrier protein | cytosol | 2.3.1.15 | g.3886.peg.3287 or (g.3886.peg.1371 and g.3886.peg.3230) | -
1-tetradec-7-enoyl-sn-glycerol 3-phosphate O-acyltransferase (n-C14:1) | 1-tetradec-7-enoyl-sn-glycerol 3-phosphate + cis-tetradec-7-enoyl-[acyl-carrier protein] (n-C14:1) -> acyl carrier protein + 1,2-ditetradec-7-enoyl-sn-glycerol 3-phosphate | cytosol | 2.3.1.51 | g.3886.peg.3533 or g.3886.peg.3008 | -
CDP-diacylglycerol synthetase (n-C14:1) | CTP + proton + 1,2-ditetradec-7-enoyl-sn-glycerol 3-phosphate -> CDP-1,2-ditetradec-7-enoylglycerol + Diphosphate | cytosol | 2.7.7.41 | g.3886.peg.2820 | -
Phosphatidylglycerol synthase (n-C14:1) | CDP-1,2-ditetradec-7-enoylglycerol + Glycerol 3-phosphate -> CMP + proton + Phosphatidylglycerophosphate (ditetradec-7-enoyl, n-C14:1) | cytosol | 2.7.8.5 | g.3886.peg.1225 | -
phosphatidylglycerol phosphate phosphatase (n-C14:1) | Water + Phosphatidylglycerophosphate (ditetradec-7-enoyl, n-C14:1) -> Phosphatidylglycerol (ditetradec-7-enoyl, n-C14:1) + hydrogenphosphate | cytosol | 3.1.3.27 | g.3886.peg.2620 or g.3886.peg.105 | -
Phosphatidylserine syntase (n-C14:1) | CDP-1,2-ditetradec-7-enoylglycerol + L-serine -> CMP + proton + phosphatidylserine (ditetradec-7-enoyl, n-C14:1) | cytosol | 2.7.8.8 | g.3886.peg.533 | -
Phosphatidylserine decarboxylase (n-C14:1) | proton + phosphatidylserine (ditetradec-7-enoyl, n-C14:1) -> Carbon dioxide + phosphatidylethanolamine (ditetradec-7-enoyl, n-C14:1) | cytosol | 4.1.1.65 | g.3886.peg.2355 | -
Lysophospholipase L1 (2-acylglycerophosphotidate, n-C14:1) | 1-tetradec-7-enoyl-sn-glycerol 3-phosphate + Water -> Glycerol 3-phosphate + proton + tetradecenoate (n-C14:1) | cytosol | 3.1.1.5 | g.3886.peg.603 or g.3886.peg.1280 | -
glycerol-3-phosphate acyltransferase (C16:0) | Glycerol 3-phosphate + Palmitoyl-ACP (n-C16:0ACP) -> 1-hexadecanoyl-sn-glycerol 3-phosphate + acyl carrier protein | cytosol | 2.3.1.15 | g.3886.peg.3287 or (g.3886.peg.1371 and g.3886.peg.3230) | -
palmitoyl-1-acylglycerol-3-phosphate O-acyltransferase | 1-hexadecanoyl-sn-glycerol 3-phosphate + Palmitoyl-CoA (n-C16:0CoA) -> Coenzyme A + 1,2-dihexadecanoyl-sn-glycerol 3-phosphate | cytosol | 2.3.1.51 | g.3886.peg.3533 or g.3886.peg.3008 | -
CDP-diacylglycerol synthetase (n-C16:0) | CTP + proton + 1,2-dihexadecanoyl-sn-glycerol 3-phosphate -> CDP-1,2-dihexadecanoylglycerol + Diphosphate | cytosol | 2.7.7.41 | g.3886.peg.2820 | -
Phosphatidylglycerol synthase (n-C16:0) | CDP-1,2-dihexadecanoylglycerol + Glycerol 3-phosphate -> CMP + proton + Phosphatidylglycerophosphate (dihexadecanoyl, n-C16:0) | cytosol | 2.7.8.5 | g.3886.peg.1225 | -
phosphatidylglycerol phosphate phosphatase (n-C16:0) | Water + Phosphatidylglycerophosphate (dihexadecanoyl, n-C16:0) -> Phosphatidylglycerol (dihexadecanoyl, n-C16:0) + hydrogenphosphate | cytosol | 3.1.3.27 | g.3886.peg.2620 or g.3886.peg.105 | -
Phosphatidylserine syntase (n-C16:0) | CDP-1,2-dihexadecanoylglycerol + L-serine -> CMP + proton + phosphatidylserine (dihexadecanoyl, n-C16:0) | cytosol | 2.7.8.8 | g.3886.peg.533 | -
Phosphatidylserine decarboxylase (n-C16:0) | proton + phosphatidylserine (dihexadecanoyl, n-C16:0) -> Carbon dioxide + phosphatidylethanolamine (dihexadecanoyl, n-C16:0) | cytosol | 4.1.1.65 | g.3886.peg.2355 | -
1-hexadecanoyl-sn-glycerol 3-phosphate O-acyltransferase (n-C16:0) | 1-hexadecanoyl-sn-glycerol 3-phosphate + Palmitoyl-ACP (n-C16:0ACP) -> acyl carrier protein + 1,2-dihexadecanoyl-sn-glycerol 3-phosphate | cytosol | 2.3.1.51 | g.3886.peg.3008 or g.3886.peg.3533 | -
Lysophospholipase L1 (2-acylglycerophosphotidate, n-C16:0) | 1-hexadecanoyl-sn-glycerol 3-phosphate + Water -> Glycerol 3-phosphate + proton + Hexadecanoate (n-C16:0) | cytosol | 3.1.1.5 | g.3886.peg.603 or g.3886.peg.1280 | -
glycerol-3-phosphate acyltransferase (C16:1) | Glycerol 3-phosphate + cis-hexadec-9-enoyl-[acyl-carrier protein] (n-C16:1) -> 1-hexadec-9-enoyl-sn-glycerol 3-phosphate + acyl carrier protein | cytosol | 2.3.1.15 | g.3886.peg.3287 or (g.3886.peg.3230 and g.3886.peg.1371) | -
1-hexadec-7-enoyl-sn-glycerol 3-phosphate O-acyltransferase (n-C16:1) | 1-hexadec-9-enoyl-sn-glycerol 3-phosphate + cis-hexadec-9-enoyl-[acyl-carrier protein] (n-C16:1) -> acyl carrier protein + 1,2-dihexadec-9-enoyl-sn-glycerol 3-phosphate | cytosol | 2.3.1.51 | g.3886.peg.3008 or g.3886.peg.3533 | -
CDP-diacylglycerol synthetase (n-C16:1) | CTP + proton + 1,2-dihexadec-9-enoyl-sn-glycerol 3-phosphate -> CDP-1,2-dihexadec-9-enoylglycerol + Diphosphate | cytosol | 2.7.7.41 | g.3886.peg.2820 | -
Phosphatidylglycerol synthase (n-C16:1) | CDP-1,2-dihexadec-9-enoylglycerol + Glycerol 3-phosphate -> CMP + proton + Phosphatidylglycerophosphate (dihexadec-9-enoyl, n-C16:1) | cytosol | 2.7.8.5 | g.3886.peg.1225 | -
phosphatidylglycerol phosphate phosphatase (n-C16:1) | Water + Phosphatidylglycerophosphate (dihexadec-9-enoyl, n-C16:1) -> Phosphatidylglycerol (dihexadec-9-enoyl, n-C16:1) + hydrogenphosphate | cytosol | 3.1.3.27 | g.3886.peg.2620 or g.3886.peg.105 | -
Phosphatidylserine syntase (n-C16:1) | CDP-1,2-dihexadec-9-enoylglycerol + L-serine -> CMP + proton + phosphatidylserine (dihexadec-9-enoyl, n-C16:1) | cytosol | 2.7.8.8 | g.3886.peg.533 | -
Phosphatidylserine decarboxylase (n-C16:1) | proton + phosphatidylserine (dihexadec-9-enoyl, n-C16:1) -> Carbon dioxide + phosphatidylethanolamine (dihexadec-9enoyl, n-C16:1) | cytosol | 4.1.1.65 | g.3886.peg.2355 | -
Lysophospholipase L1 (2-acylglycerophosphotidate, n-C16:1) | 1-hexadec-9-enoyl-sn-glycerol 3-phosphate + Water -> Glycerol 3-phosphate + proton + Hexadecenoate (n-C16:1) | cytosol | 3.1.1.5 | g.3886.peg.603 or g.3886.peg.1280 | -
glycerol-3-phosphate acyltransferase (C18:0) | Glycerol 3-phosphate + Octadecanoyl-ACP (n-C18:0ACP) -> 1-octadecanoyl-sn-glycerol 3-phosphate + acyl carrier protein | cytosol | 2.3.1.15 | g.3886.peg.3287 or (g.3886.peg.3230 and g.3886.peg.1371) | -
stearoyl-1-acylglycerol-3-phosphate O-acyltransferase | 1-octadecanoyl-sn-glycerol 3-phosphate + Stearoyl-CoA (n-C18:0CoA) -> Coenzyme A + 1,2-dioctadecanoyl-sn-glycerol 3-phosphate | cytosol | 2.3.1.51 | g.3886.peg.3533 or g.3886.peg.3008 | -
CDP-diacylglycerol synthetase (n-C18:0) | CTP + proton + 1,2-dioctadecanoyl-sn-glycerol 3-phosphate -> CDP-1,2-dioctadecanoylglycerol + Diphosphate | cytosol | 2.7.7.41 | g.3886.peg.2820 | -
Phosphatidylglycerol synthase (n-C18:0) | CDP-1,2-dioctadecanoylglycerol + Glycerol 3-phosphate -> CMP + proton + Phosphatidylglycerophosphate (dioctadecanoyl, n-C18:0) | cytosol | 2.7.8.5 | g.3886.peg.1225 | -
phosphatidylglycerol phosphate phosphatase (n-C18:0) | Water + Phosphatidylglycerophosphate (dioctadecanoyl, n-C18:0) -> Phosphatidylglycerol (dioctadecanoyl, n-C18:0) + hydrogenphosphate | cytosol | 3.1.3.27 | g.3886.peg.2620 or g.3886.peg.105 | -
Phosphatidylserine syntase (n-C18:0) | CDP-1,2-dioctadecanoylglycerol + L-serine -> CMP + proton + phosphatidylserine (dioctadecanoyl, n-C18:0) | cytosol | 2.7.8.8 | g.3886.peg.533 | -
Phosphatidylserine decarboxylase (n-C18:0) | proton + phosphatidylserine (dioctadecanoyl, n-C18:0) -> Carbon dioxide + phosphatidylethanolamine (dioctadecanoyl, n-C18:0) | cytosol | 4.1.1.65 | g.3886.peg.2355 | -
1-octadecanoyl-sn-glycerol 3-phosphate O-acyltransferase (n-C18:0) | 1-octadecanoyl-sn-glycerol 3-phosphate + Octadecanoyl-ACP (n-C18:0ACP) -> acyl carrier protein + 1,2-dioctadecanoyl-sn-glycerol 3-phosphate | cytosol | 2.3.1.51 | g.3886.peg.3533 or g.3886.peg.3008 | -
Lysophospholipase L1 (2-acylglycerophosphotidate, n-C18:0) | 1-octadecanoyl-sn-glycerol 3-phosphate + Water -> Glycerol 3-phosphate + proton + octadecanoate (n-C18:0) | cytosol | 3.1.1.5 | g.3886.peg.603 or g.3886.peg.1280 | -
glycerol-3-phosphate acyltransferase (C18:1) | Glycerol 3-phosphate + cis-octadec-11-enoyl-[acyl-carrier protein] (n-C18:1) -> 1-octadec-11-enoyl-sn-glycerol 3-phosphate + acyl carrier protein | cytosol | 2.3.1.15 | g.3886.peg.3287 or (g.3886.peg.3230 and g.3886.peg.1371) | -
1-octadec-7-enoyl-sn-glycerol 3-phosphate O-acyltransferase (n-C18:1) | 1-octadec-11-enoyl-sn-glycerol 3-phosphate + cis-octadec-11-enoyl-[acyl-carrier protein] (n-C18:1) -> acyl carrier protein + 1,2-dioctadec-11-enoyl-sn-glycerol 3-phosphate | cytosol | 2.3.1.51 | g.3886.peg.3533 or g.3886.peg.3008 | -
CDP-diacylglycerol synthetase (n-C18:1) | CTP + proton + 1,2-dioctadec-11-enoyl-sn-glycerol 3-phosphate -> CDP-1,2-dioctadec-11-enoylglycerol + Diphosphate | cytosol | 2.7.7.41 | g.3886.peg.2820 | -
Phosphatidylglycerol synthase (n-C18:1) | CDP-1,2-dioctadec-11-enoylglycerol + Glycerol 3-phosphate -> CMP + proton + Phosphatidylglycerophosphate (dioctadec-11-enoyl, n-C18:1) | cytosol | 2.7.8.5 | g.3886.peg.1225 | -
phosphatidylglycerol phosphate phosphatase (n-C18:1) | Water + Phosphatidylglycerophosphate (dioctadec-11-enoyl, n-C18:1) -> Phosphatidylglycerol (dioctadec-11-enoyl, n-C18:1) + hydrogenphosphate | cytosol | 3.1.3.27 | g.3886.peg.2620 or g.3886.peg.105 | -
Phosphatidylserine syntase (n-C18:1) | CDP-1,2-dioctadec-11-enoylglycerol + L-serine -> CMP + proton + phosphatidylserine (dioctadec-11-enoyl, n-C18:1) | cytosol | 2.7.8.8 | g.3886.peg.533 | -
Phosphatidylserine decarboxylase (n-C18:1) | proton + phosphatidylserine (dioctadec-11-enoyl, n-C18:1) -> Carbon dioxide + phosphatidylethanolamine (dioctadec-11-enoyl, n-C18:1) | cytosol | 4.1.1.65 | g.3886.peg.2355 | -
Lysophospholipase L1 (2-acylglycerophosphotidate, n-C18:1) | 1-octadec-11-enoyl-sn-glycerol 3-phosphate + Water -> Glycerol 3-phosphate + proton + octadecenoate (n-C18:1) | cytosol | 3.1.1.5 | g.3886.peg.603 or g.3886.peg.1280 | -
anteisopentadecanoyl-glycerol-3-phosphate O-acyltransferase | fa4coa,Anteiso-C15:0 CoA Anteisopentadecanoyl-CoA + Glycerol 3-phosphate + proton -> 1-anteisopentadecanoyl-sn-glycerol 3-phosphate (12-methyl-tetradecanoyl, anteiso-C15) + Coenzyme A | cytosol | 2.3.1.15 | g.3886.peg.3287 or (g.3886.peg.3230 and g.3886.peg.1371) | -
anteisopentadecanoyl-1-acylglycerol-3-phosphate O-acyltransferase | 1-anteisopentadecanoyl-sn-glycerol 3-phosphate (12-methyl-tetradecanoyl, anteiso-C15) + fa4coa,Anteiso-C15:0 CoA Anteisopentadecanoyl-CoA -> Coenzyme A + proton + 1,2-dianteisopentadecanoyl-sn-glycerol 3-phosphate (12-methyl-tetradecanoyl, anteiso-C15) | cytosol | 2.3.1.51 | g.3886.peg.3533 or g.3886.peg.3008 | -
anteisopentadecanoyl-phosphatidate cytidylyltransferase | CTP + proton + 1,2-dianteisopentadecanoyl-sn-glycerol 3-phosphate (12-methyl-tetradecanoyl, anteiso-C15) -> CDP-1,2-dianteisopentadecanoylglycerol (12-methyl-tetradecanoyl, anteiso-C15) + Diphosphate | cytosol | 2.7.7.41 | g.3886.peg.2820 | -
anteisopentadecanoyl-CDPdiacylglycerolsn-glycerol-3-phosphate 3-phosphatidyltransferase | CDP-1,2-dianteisopentadecanoylglycerol (12-methyl-tetradecanoyl, anteiso-C15) + Glycerol 3-phosphate -> CMP + proton + Phosphatidylglycerophosphate (12-methyl-tetradecanoyl, anteiso-C15) | cytosol | 2.7.8.5 | g.3886.peg.1225 | -
anteisopentadecanoyl-Phosphatidylglycerophosphate phosphohydrolase | Water + Phosphatidylglycerophosphate (12-methyl-tetradecanoyl, anteiso-C15) -> Phosphatidylglycerol (12-methyl-tetradecanoyl, anteiso-C15) + hydrogenphosphate | cytosol | 3.1.3.27 | g.3886.peg.2620 or g.3886.peg.105 | -
anteisopentadecanoyl-CDPdiacylglycerol-serine O-phosphatidyltransferase | CDP-1,2-dianteisopentadecanoylglycerol (12-methyl-tetradecanoyl, anteiso-C15) + L-serine -> CMP + proton + Phosphatidylserine (12-methyl-tetradecanoyl, anteiso-C15) | cytosol | 2.7.8.8 | g.3886.peg.533 | -
anteisopentadecanoyl-phosphatidylserine decarboxylase | proton + Phosphatidylserine (12-methyl-tetradecanoyl, anteiso-C15) -> Carbon dioxide + Phosphatidylethanolamine (12-methyl-tetradecanoyl, anteiso-C15) | cytosol | 4.1.1.65 | g.3886.peg.2355 | -
anteisoheptadecanoyl-glycerol-3-phosphate O-acyltransferase | fa12coa,Anteiso-C17:0 CoA Anteisoheptadecanoyl-CoA + Glycerol 3-phosphate -> 1-anteisoheptadecanoyl-sn-glycerol 3-phosphate (14-methyl-hexadecanoyl, anteiso-C17) + Coenzyme A | cytosol | 2.3.1.15 | g.3886.peg.3287 or (g.3886.peg.1371 and g.3886.peg.3230) | -
anteisoheptadecanoyl-1-acylglycerol-3-phosphate O-acyltransferase | 1-anteisoheptadecanoyl-sn-glycerol 3-phosphate (14-methyl-hexadecanoyl, anteiso-C17) + fa12coa,Anteiso-C17:0 CoA Anteisoheptadecanoyl-CoA -> Coenzyme A + 1,2-dianteisoheptadecanoyl-sn-glycerol 3-phosphate (14-methyl-hexadecanoyl, anteiso-C17) | cytosol | 2.3.1.51 | g.3886.peg.3533 or g.3886.peg.3008 | -
anteisoheptadecanoyl-phosphatidate cytidylyltransferase | CTP + proton + 1,2-dianteisoheptadecanoyl-sn-glycerol 3-phosphate (14-methyl-hexadecanoyl, anteiso-C17) -> CDP-1,2-dianteisoheptadecanoylglycerol (14-methyl-hexadecanoyl, anteiso-C17) + Diphosphate | cytosol | 2.7.7.41 | g.3886.peg.2820 | -
anteisoheptadecanoyl-CDPdiacylglycerolsn-glycerol-3-phosphate 3-phosphatidyltransferase | CDP-1,2-dianteisoheptadecanoylglycerol (14-methyl-hexadecanoyl, anteiso-C17) + Glycerol 3-phosphate -> CMP + proton + Phosphatidylglycerophosphate (14-methyl-hexadecanoyl, anteiso-C17) | cytosol | 2.7.8.5 | g.3886.peg.1225 | -
anteisoheptadecanoyl-Phosphatidylglycerophosphate phosphohydrolase | Water + Phosphatidylglycerophosphate (14-methyl-hexadecanoyl, anteiso-C17) -> Phosphatidylglycerol (14-methyl-hexadecanoyl, anteiso-C17) + hydrogenphosphate | cytosol | 3.1.3.27 | g.3886.peg.2620 or g.3886.peg.105 | -
anteisoheptadecanoyl-CDPdiacylglycerol-serine O-phosphatidyltransferase | CDP-1,2-dianteisoheptadecanoylglycerol (14-methyl-hexadecanoyl, anteiso-C17) + L-serine -> CMP + proton + Phosphatidylserine (14-methyl-hexadecanoyl, anteiso-C17) | cytosol | 2.7.8.8 | g.3886.peg.533 | -
anteisoheptadecanoyl-phosphatidylserine decarboxylase | proton + Phosphatidylserine (14-methyl-hexadecanoyl, anteiso-C17) -> Carbon dioxide + Phosphatidylethanolamine (14-methyl-hexadecanoyl, anteiso-C17) | cytosol | 4.1.1.65 | g.3886.peg.2355 | -